Pathway: Metabolic pathways - Candidatus Kinetoplastidibacterium stringomonadis (part 1 of 3)
KEGG pathway kon01100
Organism: Candidatus Kinetoplastidibacterium stringomonadis (Prokaryotes > Bacteria > Betaproteobacteria > Kinetoplastidibacterium)
Genes are placed on KEGG's reference pathway by orthology. The organism may not use every step.
Class: Pathway map

[Fatty acid biosynthesis, elongation (module M00083, complete in this genome)]
1. Acetyl-[acyl-carrier protein] + Malonyl-[acyl-carrier protein] <=> Acetoacetyl-[acp]. Acetyl-[acyl-carrier protein] + Malonyl-[acyl-carrier protein] <=> Acetoacetyl-[acp] + CO2 + Acyl-carrier protein (R04355, EC 2.3.1.179). Catalysed by 3-oxoacyl-[acyl-carrier-protein] synthase II: CONE_0706.
2. Acetoacetyl-[acp] <=> (3R)-3-Hydroxybutanoyl-[acyl-carrier protein]. (3R)-3-Hydroxybutanoyl-[acyl-carrier protein] + NADP+ <=> Acetoacetyl-[acp] + NADPH + H+ (R04533, EC 1.1.1.100). Catalysed by 3-oxoacyl-[acyl-carrier protein] reductase: CONE_0708.
3. (3R)-3-Hydroxybutanoyl-[acyl-carrier protein] <=> But-2-enoyl-[acyl-carrier protein]. (3R)-3-Hydroxybutanoyl-[acyl-carrier protein] <=> But-2-enoyl-[acyl-carrier protein] + H2O (R04428, EC 4.2.1.59). Catalysed by 3-hydroxyacyl-[acyl-carrier-protein] dehydratase: CONE_0561.
4. But-2-enoyl-[acyl-carrier protein] <=> Butyryl-[acp]. Butyryl-[acp] + NAD+ <=> But-2-enoyl-[acyl-carrier protein] + NADH + H+ (R04429, EC 1.3.1.9). Catalysed by enoyl-[acyl-carrier protein] reductase I: CONE_0022. Alternatively: Butyryl-[acp] + NADP+ <=> But-2-enoyl-[acyl-carrier protein] + NADPH + H+ (R04430, EC 1.3.1.10). Catalysed by enoyl-[acyl-carrier protein] reductase I: CONE_0022.
5. Butyryl-[acp] + Malonyl-[acyl-carrier protein] <=> 3-Oxohexanoyl-[acp]. Butyryl-[acp] + Malonyl-[acyl-carrier protein] <=> 3-Oxohexanoyl-[acp] + CO2 + Acyl-carrier protein (R04952, EC 2.3.1.179). Catalysed by 3-oxoacyl-[acyl-carrier-protein] synthase II: CONE_0706.
6. 3-Oxohexanoyl-[acp] <=> (3R)-3-Hydroxyhexanoyl-[acyl-carrier protein]. (3R)-3-Hydroxyhexanoyl-[acyl-carrier protein] + NADP+ <=> 3-Oxohexanoyl-[acp] + NADPH + H+ (R04953, EC 1.1.1.100). Catalysed by 3-oxoacyl-[acyl-carrier protein] reductase: CONE_0708.
7. (3R)-3-Hydroxyhexanoyl-[acyl-carrier protein] <=> trans-Hex-2-enoyl-[acp]. (3R)-3-Hydroxyhexanoyl-[acyl-carrier protein] <=> trans-Hex-2-enoyl-[acp] + H2O (R04954, EC 4.2.1.59). Catalysed by 3-hydroxyacyl-[acyl-carrier-protein] dehydratase: CONE_0561.
8. trans-Hex-2-enoyl-[acp] <=> Hexanoyl-[acp]. Hexanoyl-[acp] + NAD+ <=> trans-Hex-2-enoyl-[acp] + NADH + H+ (R04955, EC 1.3.1.9). Catalysed by enoyl-[acyl-carrier protein] reductase I: CONE_0022. Alternatively: Hexanoyl-[acp] + NADP+ <=> trans-Hex-2-enoyl-[acp] + NADPH + H+ (R04956, EC 1.3.1.10). Catalysed by enoyl-[acyl-carrier protein] reductase I: CONE_0022.
9. Hexanoyl-[acp] + Malonyl-[acyl-carrier protein] <=> 3-Oxooctanoyl-[acp]. Hexanoyl-[acp] + Malonyl-[acyl-carrier protein] <=> 3-Oxooctanoyl-[acp] + CO2 + Acyl-carrier protein (R04957, EC 2.3.1.179). Catalysed by 3-oxoacyl-[acyl-carrier-protein] synthase II: CONE_0706.
10. 3-Oxooctanoyl-[acp] <=> (3R)-3-Hydroxyoctanoyl-[acyl-carrier protein]. (3R)-3-Hydroxyoctanoyl-[acyl-carrier protein] + NADP+ <=> 3-Oxooctanoyl-[acp] + NADPH + H+ (R04536, EC 1.1.1.100). Catalysed by 3-oxoacyl-[acyl-carrier protein] reductase: CONE_0708.
11. (3R)-3-Hydroxyoctanoyl-[acyl-carrier protein] <=> trans-Oct-2-enoyl-[acp]. (3R)-3-Hydroxyoctanoyl-[acyl-carrier protein] <=> trans-Oct-2-enoyl-[acp] + H2O (R04537, EC 4.2.1.59). Catalysed by 3-hydroxyacyl-[acyl-carrier-protein] dehydratase: CONE_0561.
12. trans-Oct-2-enoyl-[acp] <=> Octanoyl-[acp]. Octanoyl-[acp] + NAD+ <=> trans-Oct-2-enoyl-[acp] + NADH + H+ (R04958, EC 1.3.1.9). Catalysed by enoyl-[acyl-carrier protein] reductase I: CONE_0022. Alternatively: Octanoyl-[acp] + NADP+ <=> trans-Oct-2-enoyl-[acp] + NADPH + H+ (R04959, EC 1.3.1.10). Catalysed by enoyl-[acyl-carrier protein] reductase I: CONE_0022.
13. Octanoyl-[acp] + Malonyl-[acyl-carrier protein] <=> 3-Oxodecanoyl-[acp]. Octanoyl-[acp] + Malonyl-[acyl-carrier protein] <=> 3-Oxodecanoyl-[acp] + CO2 + Acyl-carrier protein (R04960, EC 2.3.1.179). Catalysed by 3-oxoacyl-[acyl-carrier-protein] synthase II: CONE_0706.
14. 3-Oxodecanoyl-[acp] <=> (3R)-3-Hydroxydecanoyl-[acyl-carrier protein]. (3R)-3-Hydroxydecanoyl-[acyl-carrier protein] + NADP+ <=> 3-Oxodecanoyl-[acp] + NADPH (R04534, EC 1.1.1.100). Catalysed by 3-oxoacyl-[acyl-carrier protein] reductase: CONE_0708.
15. (3R)-3-Hydroxydecanoyl-[acyl-carrier protein] <=> trans-Dec-2-enoyl-[acp]. (3R)-3-Hydroxydecanoyl-[acyl-carrier protein] <=> trans-Dec-2-enoyl-[acp] + H2O (R04535, EC 4.2.1.59). Catalysed by 3-hydroxyacyl-[acyl-carrier-protein] dehydratase: CONE_0561.
16. trans-Dec-2-enoyl-[acp] <=> Decanoyl-[acp]. Decanoyl-[acp] + NAD+ <=> trans-Dec-2-enoyl-[acp] + NADH + H+ (R04961, EC 1.3.1.9). Catalysed by enoyl-[acyl-carrier protein] reductase I: CONE_0022. Alternatively: Decanoyl-[acp] + NADP+ <=> trans-Dec-2-enoyl-[acp] + NADPH + H+ (R04962, EC 1.3.1.10). Catalysed by enoyl-[acyl-carrier protein] reductase I: CONE_0022.
17. Decanoyl-[acp] + Malonyl-[acyl-carrier protein] <=> 3-Oxododecanoyl-[acp]. Decanoyl-[acp] + Malonyl-[acyl-carrier protein] <=> 3-Oxododecanoyl-[acp] + CO2 + Acyl-carrier protein (R04963, EC 2.3.1.179). Catalysed by 3-oxoacyl-[acyl-carrier-protein] synthase II: CONE_0706.
18. 3-Oxododecanoyl-[acp] <=> (3R)-3-Hydroxydodecanoyl-[acyl-carrier protein]. (3R)-3-Hydroxydodecanoyl-[acyl-carrier protein] + NADP+ <=> 3-Oxododecanoyl-[acp] + NADPH + H+ (R04964, EC 1.1.1.100). Catalysed by 3-oxoacyl-[acyl-carrier protein] reductase: CONE_0708.
19. (3R)-3-Hydroxydodecanoyl-[acyl-carrier protein] <=> trans-Dodec-2-enoyl-[acp]. (3R)-3-Hydroxydodecanoyl-[acyl-carrier protein] <=> trans-Dodec-2-enoyl-[acp] + H2O (R04965, EC 4.2.1.59). Catalysed by 3-hydroxyacyl-[acyl-carrier-protein] dehydratase: CONE_0561.
20. trans-Dodec-2-enoyl-[acp] <=> Dodecanoyl-[acyl-carrier protein]. Dodecanoyl-[acyl-carrier protein] + NAD+ <=> trans-Dodec-2-enoyl-[acp] + NADH + H+ (R04724, EC 1.3.1.9). Catalysed by enoyl-[acyl-carrier protein] reductase I: CONE_0022. Alternatively: Dodecanoyl-[acyl-carrier protein] + NADP+ <=> trans-Dodec-2-enoyl-[acp] + NADPH + H+ (R04725, EC 1.3.1.10). Catalysed by enoyl-[acyl-carrier protein] reductase I: CONE_0022.
21. Dodecanoyl-[acyl-carrier protein] + Malonyl-[acyl-carrier protein] <=> 3-Oxotetradecanoyl-[acp]. Dodecanoyl-[acyl-carrier protein] + Malonyl-[acyl-carrier protein] <=> 3-Oxotetradecanoyl-[acp] + CO2 + Acyl-carrier protein (R04726, EC 2.3.1.179). Catalysed by 3-oxoacyl-[acyl-carrier-protein] synthase II: CONE_0706.
22. 3-Oxotetradecanoyl-[acp] <=> (3R)-3-Hydroxytetradecanoyl-[acyl-carrier protein]. (3R)-3-Hydroxytetradecanoyl-[acyl-carrier protein] + NADP+ <=> 3-Oxotetradecanoyl-[acp] + NADPH + H+ (R04566, EC 1.1.1.100). Catalysed by 3-oxoacyl-[acyl-carrier protein] reductase: CONE_0708.
23. (3R)-3-Hydroxytetradecanoyl-[acyl-carrier protein] <=> trans-Tetradec-2-enoyl-[acp]. (3R)-3-Hydroxytetradecanoyl-[acyl-carrier protein] <=> trans-Tetradec-2-enoyl-[acp] + H2O (R04568, EC 4.2.1.59). Catalysed by 3-hydroxyacyl-[acyl-carrier-protein] dehydratase: CONE_0561.
24. trans-Tetradec-2-enoyl-[acp] <=> Tetradecanoyl-[acp]. Tetradecanoyl-[acp] + NAD+ <=> trans-Tetradec-2-enoyl-[acp] + NADH + H+ (R04966, EC 1.3.1.9). Catalysed by enoyl-[acyl-carrier protein] reductase I: CONE_0022. Alternatively: Tetradecanoyl-[acp] + NADP+ <=> trans-Tetradec-2-enoyl-[acp] + NADPH + H+ (R04967, EC 1.3.1.10). Catalysed by enoyl-[acyl-carrier protein] reductase I: CONE_0022.
25. Tetradecanoyl-[acp] + Malonyl-[acyl-carrier protein] <=> 3-Oxohexadecanoyl-[acp]. Tetradecanoyl-[acp] + Malonyl-[acyl-carrier protein] <=> 3-Oxohexadecanoyl-[acp] + CO2 + Acyl-carrier protein (R04968, EC 2.3.1.179). Catalysed by 3-oxoacyl-[acyl-carrier-protein] synthase II: CONE_0706.
26. 3-Oxohexadecanoyl-[acp] <=> (3R)-3-Hydroxypalmitoyl-[acyl-carrier protein]. (3R)-3-Hydroxypalmitoyl-[acyl-carrier protein] + NADP+ <=> 3-Oxohexadecanoyl-[acp] + NADPH + H+ (R04543, EC 1.1.1.100). Catalysed by 3-oxoacyl-[acyl-carrier protein] reductase: CONE_0708.
27. (3R)-3-Hydroxypalmitoyl-[acyl-carrier protein] <=> trans-Hexadec-2-enoyl-[acp]. (3R)-3-Hydroxypalmitoyl-[acyl-carrier protein] <=> trans-Hexadec-2-enoyl-[acp] + H2O (R04544, EC 4.2.1.59). Catalysed by 3-hydroxyacyl-[acyl-carrier-protein] dehydratase: CONE_0561.
28. trans-Hexadec-2-enoyl-[acp] <=> Hexadecanoyl-[acp]. Hexadecanoyl-[acp] + NAD+ <=> trans-Hexadec-2-enoyl-[acp] + NADH + H+ (R04969, EC 1.3.1.9). Catalysed by enoyl-[acyl-carrier protein] reductase I: CONE_0022. Alternatively: Hexadecanoyl-[acp] + NADP+ <=> trans-Hexadec-2-enoyl-[acp] + NADPH + H+ (R04970, EC 1.3.1.10). Catalysed by enoyl-[acyl-carrier protein] reductase I: CONE_0022.

[De novo purine biosynthesis, PRPP + glutamine => IMP (module M00048, complete in this genome)]
1. 5-Phospho-alpha-D-ribose 1-diphosphate + L-Glutamine <=> 5-Phosphoribosylamine. 5-Phosphoribosylamine + Diphosphate + L-Glutamate <=> L-Glutamine + 5-Phospho-alpha-D-ribose 1-diphosphate + H2O (R01072, EC 2.4.2.14). Catalysed by amidophosphoribosyltransferase: CONE_0544.
2. 5-Phosphoribosylamine <=> 5'-Phosphoribosylglycinamide. ATP + 5-Phosphoribosylamine + Glycine <=> ADP + Orthophosphate + 5'-Phosphoribosylglycinamide (R04144, EC 6.3.4.13). Catalysed by phosphoribosylamine---glycine ligase: CONE_0420.
3. 5'-Phosphoribosylglycinamide <=> 5'-Phosphoribosyl-N-formylglycinamide. 10-Formyltetrahydrofolate + 5'-Phosphoribosylglycinamide <=> Tetrahydrofolate + 5'-Phosphoribosyl-N-formylglycinamide (R04325, EC 2.1.2.2). Catalysed by phosphoribosylglycinamide formyltransferase 1: CONE_0451.
4. 5'-Phosphoribosyl-N-formylglycinamide <=> 2-(Formamido)-N1-(5'-phosphoribosyl)acetamidine. ATP + 5'-Phosphoribosyl-N-formylglycinamide + L-Glutamine + H2O <=> ADP + Orthophosphate + 2-(Formamido)-N1-(5'-phosphoribosyl)acetamidine + L-Glutamate (R04463, EC 6.3.5.3). Catalysed by phosphoribosylformylglycinamidine synthase: CONE_0540.
5. 2-(Formamido)-N1-(5'-phosphoribosyl)acetamidine <=> Aminoimidazole ribotide. ATP + 2-(Formamido)-N1-(5'-phosphoribosyl)acetamidine <=> ADP + Orthophosphate + Aminoimidazole ribotide (R04208, EC 6.3.3.1). Catalysed by phosphoribosylformylglycinamidine cyclo-ligase: CONE_0823.
6. Aminoimidazole ribotide <=> 5-Carboxyamino-1-(5-phospho-D-ribosyl)imidazole. ATP + Aminoimidazole ribotide + HCO3- <=> ADP + Orthophosphate + 5-Carboxyamino-1-(5-phospho-D-ribosyl)imidazole (R07404, EC 6.3.4.18). Catalysed by 5-(carboxyamino)imidazole ribonucleotide synthase: CONE_0351.
7. 5-Carboxyamino-1-(5-phospho-D-ribosyl)imidazole <=> 1-(5-Phospho-D-ribosyl)-5-amino-4-imidazolecarboxylate (R07405, EC 5.4.99.18). Catalysed by 5-(carboxyamino)imidazole ribonucleotide mutase: CONE_0350.
8. 1-(5-Phospho-D-ribosyl)-5-amino-4-imidazolecarboxylate <=> 1-(5'-Phosphoribosyl)-5-amino-4-(N-succinocarboxamide)-imidazole. ATP + 1-(5-Phospho-D-ribosyl)-5-amino-4-imidazolecarboxylate + L-Aspartate <=> ADP + Orthophosphate + 1-(5'-Phosphoribosyl)-5-amino-4-(N-succinocarboxamide)-imidazole (R04591, EC 6.3.2.6). Catalysed by phosphoribosylaminoimidazole-succinocarboxamide synthase: CONE_0349.
9. 1-(5'-Phosphoribosyl)-5-amino-4-(N-succinocarboxamide)-imidazole <=> 1-(5'-Phosphoribosyl)-5-amino-4-imidazolecarboxamide. 1-(5'-Phosphoribosyl)-5-amino-4-(N-succinocarboxamide)-imidazole <=> Fumarate + 1-(5'-Phosphoribosyl)-5-amino-4-imidazolecarboxamide (R04559, EC 4.3.2.2). Catalysed by adenylosuccinate lyase: CONE_0590.
10. 1-(5'-Phosphoribosyl)-5-amino-4-imidazolecarboxamide <=> 1-(5'-Phosphoribosyl)-5-formamido-4-imidazolecarboxamide. 10-Formyltetrahydrofolate + 1-(5'-Phosphoribosyl)-5-amino-4-imidazolecarboxamide <=> Tetrahydrofolate + 1-(5'-Phosphoribosyl)-5-formamido-4-imidazolecarboxamide (R04560, EC 2.1.2.3). Catalysed by phosphoribosylaminoimidazolecarboxamide formyltransferase / IMP cyclohydrolase: CONE_0801.
11. 1-(5'-Phosphoribosyl)-5-formamido-4-imidazolecarboxamide <=> IMP. IMP + H2O <=> 1-(5'-Phosphoribosyl)-5-formamido-4-imidazolecarboxamide (R01127, EC 3.5.4.10). Catalysed by phosphoribosylaminoimidazolecarboxamide formyltransferase / IMP cyclohydrolase: CONE_0801.

[Histidine biosynthesis, PRPP => histidine (module M00026, complete in this genome)]
1. 5-Phospho-alpha-D-ribose 1-diphosphate <=> 1-(5-Phospho-D-ribosyl)-ATP. 1-(5-Phospho-D-ribosyl)-ATP + Diphosphate <=> ATP + 5-Phospho-alpha-D-ribose 1-diphosphate (R01071, EC 2.4.2.17). Catalysed by ATP phosphoribosyltransferase: CONE_0228.
2. 1-(5-Phospho-D-ribosyl)-ATP <=> Phosphoribosyl-AMP. 1-(5-Phospho-D-ribosyl)-ATP + H2O <=> Phosphoribosyl-AMP + Diphosphate (R04035, EC 3.6.1.31). Catalysed by phosphoribosyl-ATP pyrophosphohydrolase: CONE_0220.
3. Phosphoribosyl-AMP <=> 5-(5-Phospho-D-ribosylaminoformimino)-1-(5-phosphoribosyl)-imidazole-4-carboxamide. Phosphoribosyl-AMP + H2O <=> 5-(5-Phospho-D-ribosylaminoformimino)-1-(5-phosphoribosyl)-imidazole-4-carboxamide (R04037, EC 3.5.4.19). Catalysed by phosphoribosyl-AMP cyclohydrolase: CONE_0221.
4. 5-(5-Phospho-D-ribosylaminoformimino)-1-(5-phosphoribosyl)-imidazole-4-carboxamide <=> N-(5'-Phospho-D-1'-ribulosylformimino)-5-amino-1-(5''-phospho-D-ribosyl)-4-imidazolecarboxamide (R04640, EC 5.3.1.16). Catalysed by phosphoribosylformimino-5-aminoimidazole carboxamide ribotide isomerase: CONE_0223.
5. N-(5'-Phospho-D-1'-ribulosylformimino)-5-amino-1-(5''-phospho-D-ribosyl)-4-imidazolecarboxamide <=> D-erythro-1-(Imidazol-4-yl)glycerol 3-phosphate. N-(5'-Phospho-D-1'-ribulosylformimino)-5-amino-1-(5''-phospho-D-ribosyl)-4-imidazolecarboxamide + L-Glutamine <=> D-erythro-1-(Imidazol-4-yl)glycerol 3-phosphate + 1-(5'-Phosphoribosyl)-5-amino-4-imidazolecarboxamide + L-Glutamate (R04558, EC 4.3.2.10). Catalysed by imidazole glycerol-phosphate synthase subunit HisF: CONE_0222; imidazole glycerol-phosphate synthase subunit HisH: CONE_0224.
6. D-erythro-1-(Imidazol-4-yl)glycerol 3-phosphate <=> 3-(Imidazol-4-yl)-2-oxopropyl phosphate. D-erythro-1-(Imidazol-4-yl)glycerol 3-phosphate <=> 3-(Imidazol-4-yl)-2-oxopropyl phosphate + H2O (R03457, EC 4.2.1.19). Catalysed by imidazoleglycerol-phosphate dehydratase: CONE_0225.
7. 3-(Imidazol-4-yl)-2-oxopropyl phosphate <=> L-Histidinol phosphate. L-Histidinol phosphate + 2-Oxoglutarate <=> 3-(Imidazol-4-yl)-2-oxopropyl phosphate + L-Glutamate (R03243, EC 2.6.1.9). Catalysed by histidinol-phosphate aminotransferase: CONE_0226, CONE_0671.
8. L-Histidinol phosphate <=> L-Histidinol. L-Histidinol phosphate + H2O <=> L-Histidinol + Orthophosphate (R03013, EC 3.1.3.15). Catalysed by histidinol-phosphatase: CONE_0825.
9. L-Histidinol <=> L-Histidinal. L-Histidinol + NAD+ <=> L-Histidinal + NADH + H+ (R03012, EC 1.1.1.23). Catalysed by histidinol dehydrogenase: CONE_0227.
10. L-Histidinal <=> L-Histidine. L-Histidinal + H2O + NAD+ <=> L-Histidine + NADH + H+ (R01163, EC 1.1.1.23). Catalysed by histidinol dehydrogenase: CONE_0227.

[Lysine biosynthesis, succinyl-DAP pathway, aspartate => lysine (module M00016, complete in this genome)]
1. L-Aspartate <=> 4-Phospho-L-aspartate. ATP + L-Aspartate <=> ADP + 4-Phospho-L-aspartate (R00480, EC 2.7.2.4). Catalysed by aspartate kinase: CONE_0384.
2. 4-Phospho-L-aspartate <=> L-Aspartate 4-semialdehyde. L-Aspartate 4-semialdehyde + Orthophosphate + NADP+ <=> 4-Phospho-L-aspartate + NADPH + H+ (R02291, EC 1.2.1.11). Catalysed by aspartate-semialdehyde dehydrogenase: CONE_0439.
3. L-Aspartate 4-semialdehyde <=> (2S,4S)-4-Hydroxy-2,3,4,5-tetrahydrodipicolinate. L-Aspartate 4-semialdehyde + Pyruvate <=> (2S,4S)-4-Hydroxy-2,3,4,5-tetrahydrodipicolinate + H2O (R10147, EC 4.3.3.7). Catalysed by 4-hydroxy-tetrahydrodipicolinate synthase: CONE_0371.
4. (2S,4S)-4-Hydroxy-2,3,4,5-tetrahydrodipicolinate <=> 2,3,4,5-Tetrahydrodipicolinate. 2,3,4,5-Tetrahydrodipicolinate + NAD+ + H2O <=> (2S,4S)-4-Hydroxy-2,3,4,5-tetrahydrodipicolinate + NADH + H+ (R04198, EC 1.17.1.8). Catalysed by 4-hydroxy-tetrahydrodipicolinate reductase: CONE_0794. Alternatively: 2,3,4,5-Tetrahydrodipicolinate + NADP+ + H2O <=> (2S,4S)-4-Hydroxy-2,3,4,5-tetrahydrodipicolinate + NADPH + H+ (R04199, EC 1.17.1.8). Catalysed by 4-hydroxy-tetrahydrodipicolinate reductase: CONE_0794.
5. 2,3,4,5-Tetrahydrodipicolinate <=> N-Succinyl-2-L-amino-6-oxoheptanedioate. Succinyl-CoA + 2,3,4,5-Tetrahydrodipicolinate + H2O <=> CoA + N-Succinyl-2-L-amino-6-oxoheptanedioate (R04365, EC 2.3.1.117). Catalysed by 2,3,4,5-tetrahydropyridine-2,6-dicarboxylate N-succinyltransferase: CONE_0456.
6. N-Succinyl-2-L-amino-6-oxoheptanedioate <=> N-Succinyl-LL-2,6-diaminoheptanedioate. N-Succinyl-LL-2,6-diaminoheptanedioate + 2-Oxoglutarate <=> N-Succinyl-2-L-amino-6-oxoheptanedioate + L-Glutamate (R04475, EC 2.6.1.17). Catalysed by acetylornithine/N-succinyldiaminopimelate aminotransferase: CONE_0208; N-succinyldiaminopimelate aminotransferase: CONE_0458.
7. N-Succinyl-LL-2,6-diaminoheptanedioate <=> LL-2,6-Diaminoheptanedioate. N-Succinyl-LL-2,6-diaminoheptanedioate + H2O <=> Succinate + LL-2,6-Diaminoheptanedioate (R02734, EC 3.5.1.18). Catalysed by succinyl-diaminopimelate desuccinylase: CONE_0455.
8. LL-2,6-Diaminoheptanedioate <=> meso-2,6-Diaminoheptanedioate (R02735, EC 5.1.1.7). Catalysed by diaminopimelate epimerase: CONE_0116.
9. meso-2,6-Diaminoheptanedioate <=> L-Lysine. meso-2,6-Diaminoheptanedioate <=> L-Lysine + CO2 (R00451, EC 4.1.1.20). Catalysed by diaminopimelate decarboxylase: CONE_0143.

[Deoxyribonucleotide biosynthesis, ADP/GDP/CDP/UDP => dATP/dGTP/dCTP/dUTP (module M00053, complete in this genome)]
1. ADP <=> dADP. dADP + Thioredoxin disulfide + H2O <=> Thioredoxin + ADP (R02017, EC 1.17.4.1). Catalysed by ribonucleoside-diphosphate reductase alpha chain: CONE_0040; ribonucleoside-diphosphate reductase beta chain: CONE_0041.
2. dADP <=> dATP. ATP + dADP <=> ADP + dATP (R01137, EC 2.7.4.6). Catalysed by nucleoside-diphosphate kinase: CONE_0630.
3. New starting compound: GDP <=> dGDP. dGDP + Thioredoxin disulfide + H2O <=> GDP + Thioredoxin (R02019, EC 1.17.4.1). Catalysed by ribonucleoside-diphosphate reductase alpha chain: CONE_0040; ribonucleoside-diphosphate reductase beta chain: CONE_0041.
4. dGDP <=> dGTP. ATP + dGDP <=> ADP + dGTP (R01857, EC 2.7.4.6). Catalysed by nucleoside-diphosphate kinase: CONE_0630.
5. New starting compound: CDP <=> dCDP. dCDP + Thioredoxin disulfide + H2O <=> Thioredoxin + CDP (R02024, EC 1.17.4.1). Catalysed by ribonucleoside-diphosphate reductase alpha chain: CONE_0040; ribonucleoside-diphosphate reductase beta chain: CONE_0041.
6. dCDP <=> dCTP. ATP + dCDP <=> ADP + dCTP (R02326, EC 2.7.4.6). Catalysed by nucleoside-diphosphate kinase: CONE_0630.
7. New starting compound: UDP <=> dUDP. dUDP + Thioredoxin disulfide + H2O <=> Thioredoxin + UDP (R02018, EC 1.17.4.1). Catalysed by ribonucleoside-diphosphate reductase alpha chain: CONE_0040; ribonucleoside-diphosphate reductase beta chain: CONE_0041.
8. dUDP <=> dUTP. ATP + dUDP <=> ADP + dUTP (R02331, EC 2.7.4.6). Catalysed by nucleoside-diphosphate kinase: CONE_0630.

[Shikimate pathway, phosphoenolpyruvate + erythrose-4P => chorismate (module M00022, complete in this genome)]
1. Phosphoenolpyruvate + D-Erythrose 4-phosphate <=> 2-Dehydro-3-deoxy-D-arabino-heptonate 7-phosphate. Phosphoenolpyruvate + D-Erythrose 4-phosphate + H2O <=> 2-Dehydro-3-deoxy-D-arabino-heptonate 7-phosphate + Orthophosphate (R01826, EC 2.5.1.54). Catalysed by 3-deoxy-7-phosphoheptulonate synthase: CONE_0593.
2. 2-Dehydro-3-deoxy-D-arabino-heptonate 7-phosphate <=> 3-Dehydroquinate. 2-Dehydro-3-deoxy-D-arabino-heptonate 7-phosphate <=> 3-Dehydroquinate + Orthophosphate (R03083, EC 4.2.3.4). Catalysed by 3-dehydroquinate synthase: CONE_0136.
3. 3-Dehydroquinate <=> 3-Dehydroshikimate. 3-Dehydroquinate <=> 3-Dehydroshikimate + H2O (R03084, EC 4.2.1.10). Catalysed by 3-dehydroquinate dehydratase II: CONE_0045.
4. 3-Dehydroshikimate <=> Shikimate. Shikimate + NADP+ <=> 3-Dehydroshikimate + NADPH + H+ (R02413, EC 1.1.1.25). Catalysed by shikimate dehydrogenase: CONE_0048.
5. Shikimate <=> Shikimate 3-phosphate. ATP + Shikimate <=> ADP + Shikimate 3-phosphate (R02412, EC 2.7.1.71). Catalysed by shikimate kinase: CONE_0137; shikimate kinase / 3-dehydroquinate synthase: CONE_0136.
6. Shikimate 3-phosphate <=> 5-O-(1-Carboxyvinyl)-3-phosphoshikimate. Phosphoenolpyruvate + Shikimate 3-phosphate <=> Orthophosphate + 5-O-(1-Carboxyvinyl)-3-phosphoshikimate (R03460, EC 2.5.1.19). Catalysed by 3-phosphoshikimate 1-carboxyvinyltransferase: CONE_0669.
7. 5-O-(1-Carboxyvinyl)-3-phosphoshikimate <=> Chorismate. 5-O-(1-Carboxyvinyl)-3-phosphoshikimate <=> Chorismate + Orthophosphate (R01714, EC 4.2.3.5). Catalysed by chorismate synthase: CONE_0434.

[UDP-MurNAc biosynthesis, Fru-6P => UDP-MurNAc (module M00995, complete in this genome)]
1. D-Fructose 6-phosphate <=> D-Glucosamine 6-phosphate. L-Glutamine + D-Fructose 6-phosphate <=> L-Glutamate + D-Glucosamine 6-phosphate (R00768, EC 2.6.1.16). Catalysed by glutamine---fructose-6-phosphate transaminase (isomerizing): CONE_0248.
2. D-Glucosamine 6-phosphate <=> alpha-D-Glucosamine 1-phosphate. alpha-D-Glucosamine 1-phosphate <=> D-Glucosamine 6-phosphate (R02060, EC 5.4.2.10). Catalysed by phosphoglucosamine mutase: CONE_0370.
3. alpha-D-Glucosamine 1-phosphate <=> N-Acetyl-alpha-D-glucosamine 1-phosphate. Acetyl-CoA + alpha-D-Glucosamine 1-phosphate <=> CoA + N-Acetyl-alpha-D-glucosamine 1-phosphate (R05332, EC 2.3.1.157). Catalysed by bifunctional UDP-N-acetylglucosamine pyrophosphorylase / glucosamine-1-phosphate N-acetyltransferase: CONE_0246.
4. N-Acetyl-alpha-D-glucosamine 1-phosphate <=> UDP-N-acetyl-alpha-D-glucosamine. UTP + N-Acetyl-alpha-D-glucosamine 1-phosphate <=> Diphosphate + UDP-N-acetyl-alpha-D-glucosamine (R00416, EC 2.7.7.23). Catalysed by bifunctional UDP-N-acetylglucosamine pyrophosphorylase / glucosamine-1-phosphate N-acetyltransferase: CONE_0246.
5. UDP-N-acetyl-alpha-D-glucosamine <=> UDP-N-acetyl-3-(1-carboxyvinyl)-D-glucosamine. Phosphoenolpyruvate + UDP-N-acetyl-alpha-D-glucosamine <=> UDP-N-acetyl-3-(1-carboxyvinyl)-D-glucosamine + Orthophosphate (R00660, EC 2.5.1.7). Catalysed by UDP-N-acetylglucosamine 1-carboxyvinyltransferase: CONE_0231.
6. UDP-N-acetyl-3-(1-carboxyvinyl)-D-glucosamine <=> UDP-N-acetylmuramate. UDP-N-acetylmuramate + NAD+ <=> UDP-N-acetyl-3-(1-carboxyvinyl)-D-glucosamine + NADH + H+ (R03191, EC 1.3.1.98). Catalysed by UDP-N-acetylmuramate dehydrogenase: CONE_0795. Alternatively: UDP-N-acetylmuramate + NADP+ <=> UDP-N-acetyl-3-(1-carboxyvinyl)-D-glucosamine + NADPH + H+ (R03192, EC 1.3.1.98). Catalysed by UDP-N-acetylmuramate dehydrogenase: CONE_0795.

[Tryptophan biosynthesis, chorismate => tryptophan (module M00023, complete in this genome)]
1. Chorismate <=> Anthranilate. Chorismate + Ammonia <=> Anthranilate + Pyruvate + H2O (R00985, EC 4.1.3.27). Catalysed by anthranilate synthase component I: CONE_0252; anthranilate synthase component II: CONE_0251. Alternatively: Chorismate + L-Glutamine <=> Anthranilate + Pyruvate + L-Glutamate (R00986, EC 4.1.3.27). Catalysed by anthranilate synthase component I: CONE_0252; anthranilate synthase component II: CONE_0251.
2. Anthranilate <=> N-(5-Phospho-D-ribosyl)anthranilate. N-(5-Phospho-D-ribosyl)anthranilate + Diphosphate <=> Anthranilate + 5-Phospho-alpha-D-ribose 1-diphosphate (R01073, EC 2.4.2.18). Catalysed by anthranilate phosphoribosyltransferase: CONE_0250.
3. N-(5-Phospho-D-ribosyl)anthranilate <=> 1-(2-Carboxyphenylamino)-1-deoxy-D-ribulose 5-phosphate (R03509, EC 5.3.1.24). Catalysed by phosphoribosylanthranilate isomerase: CONE_0441.
4. 1-(2-Carboxyphenylamino)-1-deoxy-D-ribulose 5-phosphate <=> Indoleglycerol phosphate. 1-(2-Carboxyphenylamino)-1-deoxy-D-ribulose 5-phosphate <=> Indoleglycerol phosphate + CO2 + H2O (R03508, EC 4.1.1.48). Catalysed by indole-3-glycerol phosphate synthase: CONE_0249.
5. Indoleglycerol phosphate <=> L-Tryptophan. L-Serine + Indoleglycerol phosphate <=> L-Tryptophan + D-Glyceraldehyde 3-phosphate + H2O (R02722, EC 4.2.1.20). Catalysed by tryptophan synthase alpha chain: CONE_0720; tryptophan synthase beta chain: CONE_0722.

[Pyrimidine deoxyribonucleotide biosynthesis, UDP => dTTP (module M00938, complete in this genome)]
1. UDP <=> dUDP. Reaction R02018 (CONE_0040, CONE_0041), as in step 7 of module M00053.
2. dUDP <=> dUTP. Reaction R02331 (CONE_0630), as in step 8 of module M00053.
3. dUTP <=> dUMP. dUTP + H2O <=> dUMP + Diphosphate (R02100, EC 3.6.1.23). Catalysed by dUTP diphosphatase: CONE_0446.
4. dUMP <=> dTMP. dUMP + 5,10-Methylenetetrahydrofolate <=> Dihydrofolate + dTMP (R02101, EC 2.1.1.45). Catalysed by thymidylate synthase: CONE_0305.
5. dTMP <=> dTDP. ATP + dTMP <=> ADP + dTDP (R02094, EC 2.7.4.9). Catalysed by dTMP kinase: CONE_0572.
6. dTDP <=> dTTP. ATP + dTDP <=> ADP + dTTP (R02093, EC 2.7.4.6). Catalysed by nucleoside-diphosphate kinase: CONE_0630.

[Ornithine biosynthesis, glutamate => ornithine (module M00028, complete in this genome)]
1. L-Glutamate <=> N-Acetyl-L-glutamate. Acetyl-CoA + L-Glutamate <=> CoA + N-Acetyl-L-glutamate (R00259, EC 2.3.1.1). Catalysed by glutamate N-acetyltransferase / amino-acid N-acetyltransferase: CONE_0281.
2. N-Acetyl-L-glutamate <=> N-Acetyl-L-glutamate 5-phosphate. ATP + N-Acetyl-L-glutamate <=> ADP + N-Acetyl-L-glutamate 5-phosphate (R02649, EC 2.7.2.8). Catalysed by acetylglutamate kinase: CONE_0088.
3. N-Acetyl-L-glutamate 5-phosphate <=> N-Acetyl-L-glutamate 5-semialdehyde. N-Acetyl-L-glutamate 5-semialdehyde + Orthophosphate + NADP+ <=> N-Acetyl-L-glutamate 5-phosphate + NADPH + H+ (R03443, EC 1.2.1.38). Catalysed by N-acetyl-gamma-glutamyl-phosphate reductase: CONE_0032.
4. N-Acetyl-L-glutamate 5-semialdehyde <=> N-Acetylornithine. N-Acetylornithine + 2-Oxoglutarate <=> N-Acetyl-L-glutamate 5-semialdehyde + L-Glutamate (R02283, EC 2.6.1.11). Catalysed by acetylornithine/N-succinyldiaminopimelate aminotransferase: CONE_0208.
5. N-Acetylornithine <=> L-Ornithine. N-Acetylornithine + L-Glutamate <=> L-Ornithine + N-Acetyl-L-glutamate (R02282, EC 2.3.1.35). Catalysed by glutamate N-acetyltransferase / amino-acid N-acetyltransferase: CONE_0281.

[Guanine ribonucleotide biosynthesis, IMP => GDP,GTP (module M00050, complete in this genome)]
1. IMP <=> Xanthosine 5'-phosphate. IMP + NAD+ + H2O <=> Xanthosine 5'-phosphate + NADH + H+ (R01130, EC 1.1.1.205). Catalysed by IMP dehydrogenase: CONE_0578.
2. Xanthosine 5'-phosphate <=> GMP. ATP + Xanthosine 5'-phosphate + Ammonia <=> AMP + Diphosphate + GMP (R01230, EC 6.3.5.2). Catalysed by GMP synthase (glutamine-hydrolysing): CONE_0577. Alternatively: ATP + Xanthosine 5'-phosphate + L-Glutamine + H2O <=> AMP + Diphosphate + GMP + L-Glutamate (R01231, EC 6.3.5.2). Catalysed by GMP synthase (glutamine-hydrolysing): CONE_0577.
3. GMP <=> GDP. ATP + GMP <=> ADP + GDP (R00332, EC 2.7.4.8). Catalysed by guanylate kinase: CONE_0502.
4. GDP <=> GTP. ATP + GDP <=> ADP + GTP (R00330, EC 2.7.4.6). Catalysed by nucleoside-diphosphate kinase: CONE_0630.

[Pyrimidine ribonucleotide biosynthesis, UMP => UDP/UTP,CDP/CTP (module M00052, complete in this genome)]
1. UMP <=> UDP. ATP + UMP <=> ADP + UDP (R00158, EC 2.7.4.22). Catalysed by uridylate kinase: CONE_0552.
2. UDP <=> UTP. ATP + UDP <=> ADP + UTP (R00156, EC 2.7.4.6). Catalysed by nucleoside-diphosphate kinase: CONE_0630.
3. UTP <=> CTP. ATP + UTP + Ammonia <=> ADP + Orthophosphate + CTP (R00571, EC 6.3.4.2). Catalysed by CTP synthase: CONE_0688. Alternatively: ATP + UTP + L-Glutamine + H2O <=> ADP + Orthophosphate + CTP + L-Glutamate (R00573, EC 6.3.4.2). Catalysed by CTP synthase: CONE_0688.
4. CTP <=> CDP. ATP + CDP <=> ADP + CTP (R00570, EC 2.7.4.6). Catalysed by nucleoside-diphosphate kinase: CONE_0630.

[Pentose phosphate pathway, non-oxidative phase, fructose-6P => ribose-5P (module M00007, complete in this genome)]
1. D-Fructose 6-phosphate + D-Glyceraldehyde 3-phosphate <=> D-Erythrose 4-phosphate + D-Xylulose 5-phosphate (R01067, EC 2.2.1.1). Catalysed by transketolase: CONE_0343.
2. D-Erythrose 4-phosphate + D-Fructose 6-phosphate <=> Sedoheptulose 7-phosphate + D-Glyceraldehyde 3-phosphate. Sedoheptulose 7-phosphate + D-Glyceraldehyde 3-phosphate <=> D-Erythrose 4-phosphate + D-Fructose 6-phosphate (R08575, EC 2.2.1.2). Catalysed by transaldolase: CONE_0362.
3. Sedoheptulose 7-phosphate + D-Glyceraldehyde 3-phosphate <=> D-Ribose 5-phosphate + D-Xylulose 5-phosphate (R01641, EC 2.2.1.1). Catalysed by transketolase: CONE_0343.
4. D-Xylulose 5-phosphate <=> D-Ribulose 5-phosphate. D-Ribulose 5-phosphate <=> D-Xylulose 5-phosphate (R01529, EC 5.1.3.1). Catalysed by ribulose-phosphate 3-epimerase: CONE_0253.
5. D-Ribulose 5-phosphate <=> D-Ribose 5-phosphate. D-Ribose 5-phosphate <=> D-Ribulose 5-phosphate (R01056, EC 5.3.1.6). Catalysed by ribose 5-phosphate isomerase A: CONE_0409.

[Coenzyme A biosynthesis, pantothenate => CoA (module M00120, complete in this genome)]
1. Pantothenate <=> D-4'-Phosphopantothenate. ATP + Pantothenate <=> ADP + D-4'-Phosphopantothenate (R03018, EC 2.7.1.33). Catalysed by type III pantothenate kinase: CONE_0127.
2. D-4'-Phosphopantothenate <=> (R)-4'-Phosphopantothenoyl-L-cysteine. CTP + D-4'-Phosphopantothenate + L-Cysteine <=> CMP + Diphosphate + (R)-4'-Phosphopantothenoyl-L-cysteine (R04231, EC 6.3.2.5). Catalysed by phosphopantothenoylcysteine decarboxylase / phosphopantothenate---cysteine ligase: CONE_0447.
3. (R)-4'-Phosphopantothenoyl-L-cysteine <=> Pantetheine 4'-phosphate. (R)-4'-Phosphopantothenoyl-L-cysteine <=> Pantetheine 4'-phosphate + CO2 (R03269, EC 4.1.1.36). Catalysed by phosphopantothenoylcysteine decarboxylase / phosphopantothenate---cysteine ligase: CONE_0447.
4. Pantetheine 4'-phosphate <=> Dephospho-CoA. ATP + Pantetheine 4'-phosphate <=> Diphosphate + Dephospho-CoA (R03035, EC 2.7.7.3). Catalysed by pantetheine-phosphate adenylyltransferase: CONE_0317.
5. Dephospho-CoA <=> CoA. ATP + Dephospho-CoA <=> ADP + CoA (R00130, EC 2.7.1.24). Catalysed by dephospho-CoA kinase: CONE_0277.

[Adenine ribonucleotide biosynthesis, IMP => ADP,ATP (module M00049, complete in this genome)]
1. IMP <=> N6-(1,2-Dicarboxyethyl)-AMP. GTP + IMP + L-Aspartate <=> GDP + Orthophosphate + N6-(1,2-Dicarboxyethyl)-AMP (R01135, EC 6.3.4.4). Catalysed by adenylosuccinate synthase: CONE_0615.
2. N6-(1,2-Dicarboxyethyl)-AMP <=> AMP. N6-(1,2-Dicarboxyethyl)-AMP <=> Fumarate + AMP (R01083, EC 4.3.2.2). Catalysed by adenylosuccinate lyase: CONE_0590.
3. AMP <=> ADP. ATP + AMP <=> 2 ADP (R00127, EC 2.7.4.3). Catalysed by adenylate kinase: CONE_0508.
4. ADP <=> ATP. ATP + NDP <=> ADP + Nucleoside triphosphate (R00331, EC 2.7.4.6). Catalysed by nucleoside-diphosphate kinase: CONE_0630.

[Leucine biosynthesis, 2-oxoisovalerate => 2-oxoisocaproate (module M00432, complete in this genome)]
1. 3-Methyl-2-oxobutanoic acid + Acetyl-CoA <=> alpha-Isopropylmalate. alpha-Isopropylmalate + CoA <=> Acetyl-CoA + 3-Methyl-2-oxobutanoic acid + H2O (R01213, EC 2.3.3.13). Catalysed by 2-isopropylmalate synthase: CONE_0211.
2. alpha-Isopropylmalate => (2R,3S)-3-Isopropylmalate. alpha-Isopropylmalate <=> 2-Isopropylmaleate + H2O (R03968, EC 4.2.1.33). Catalysed by 3-isopropylmalate/(R)-2-methylmalate dehydratase large subunit: CONE_0436; 3-isopropylmalate/(R)-2-methylmalate dehydratase small subunit: CONE_0437. Then: (2R,3S)-3-Isopropylmalate <=> 2-Isopropylmaleate + H2O (R04001, EC 4.2.1.33). Catalysed by 3-isopropylmalate/(R)-2-methylmalate dehydratase large subunit: CONE_0436; 3-isopropylmalate/(R)-2-methylmalate dehydratase small subunit: CONE_0437.
3. (2R,3S)-3-Isopropylmalate <=> 4-Methyl-2-oxopentanoate. (2R,3S)-3-Isopropylmalate + NAD+ <=> (2S)-2-Isopropyl-3-oxosuccinate + NADH + H+ (R04426, EC 1.1.1.85). Catalysed by 3-isopropylmalate dehydrogenase: CONE_0438. Then: 4-Methyl-2-oxopentanoate + CO2 <=> (2S)-2-Isopropyl-3-oxosuccinate (R01652). Non-enzymatic.

[Fatty acid biosynthesis, initiation (module M00082, complete in this genome)]
1. Acetyl-CoA <=> Malonyl-CoA. ATP + Acetyl-CoA + HCO3- <=> ADP + Orthophosphate + Malonyl-CoA (R00742, EC 6.4.1.2). Catalysed by acetyl-CoA carboxylase, biotin carboxylase subunit: CONE_0043; acetyl-CoA carboxylase carboxyl transferase subunit alpha: CONE_0382; acetyl-CoA carboxylase carboxyl transferase subunit beta: CONE_0719; acetyl-CoA carboxylase biotin carboxyl carrier protein: CONE_0044.
2. Malonyl-CoA <=> Malonyl-[acyl-carrier protein]. Malonyl-CoA + Acyl-carrier protein <=> CoA + Malonyl-[acyl-carrier protein] (R01626, EC 2.3.1.39). Catalysed by [acyl-carrier-protein] S-malonyltransferase: CONE_0709.
3. From the substrate of step 1: Acetyl-CoA <=> Acetyl-[acyl-carrier protein]. Reaction R01624. No gene is listed for this step.
4. Acetyl-[acyl-carrier protein] + Malonyl-[acyl-carrier protein] <=> Acetoacetyl-[acp]. Reaction R04355 (CONE_0706), as in step 1 of module M00083.
Alternative to steps 3-4: Acetyl-CoA + Malonyl-[acyl-carrier protein] <=> Acetoacetyl-[acp]. Acetyl-CoA + Malonyl-[acyl-carrier protein] <=> Acetoacetyl-[acp] + CoA + CO2 (R10707, EC 2.3.1.180). Catalysed by 3-oxoacyl-[acyl-carrier-protein] synthase III: CONE_0710.

[Phenylalanine biosynthesis, chorismate => phenylpyruvate => phenylalanine (module M00024, complete in this genome)]
1. Chorismate <=> Prephenate (R01715, EC 5.4.99.5). Catalysed by chorismate mutase / prephenate dehydratase: CONE_0672.
2. Prephenate <=> Phenylpyruvate. Prephenate <=> Phenylpyruvate + H2O + CO2 (R01373, EC 4.2.1.51). Catalysed by chorismate mutase / prephenate dehydratase: CONE_0672.
3. Phenylpyruvate <=> L-Phenylalanine. L-Phenylalanine + 2-Oxoglutarate <=> Phenylpyruvate + L-Glutamate (R00694, EC 2.6.1.57, 2.6.1.9). Catalysed by histidinol-phosphate aminotransferase: CONE_0226, CONE_0671; aromatic-amino-acid transaminase: CONE_0466.

[Tyrosine biosynthesis, chorismate => HPP => tyrosine (module M00025, complete in this genome)]
1. Chorismate <=> Prephenate. Reaction R01715 (CONE_0672), as in step 1 of module M00024.
